One subsystem of iCHO2441 (HamedRst/GEM-engine), a genome-scale metabolic model of an organism or community that the file does not name: 3 reactions.
The model file names no subsystems; reactions are grouped by the subsystem or pathway that their identifiers have in BiGG, VMH, KEGG or MetaCyc, so a group may be only a fragment of its pathway.

- (S)-malate(2-) [peroxisome] <-> (S)-malate(2-) [cytosol]. Transport reaction for malate, no gene assigned.
- phosphate [cytosol] <-> phosphate [peroxisome]. Phosphate transporter, peroxisome, no gene assigned.
- Succinate [cytosol] <-> Succinate [peroxisome]. succinate transporter, peroxisome, no gene assigned.

Subsystem: Transport, Glycosomal